Transport, ABC system in an organism or community that the file does not name
Subsystem of SRR9205971.asm1 (Gibbons-Lab/2021_microbiome_course_data), a genome-scale metabolic model of an organism or community that the file does not name. It holds 5 reactions and 5 genes.
The model file names no subsystems; reactions are grouped by the subsystem or pathway that their identifiers have in BiGG, VMH, KEGG or MetaCyc, so a group may be only a fragment of its pathway.

- L-alanine-L-glutamate [periplasm] + ATP [cytosol] + H2O [cytosol] => L-alanine-L-glutamate [cytosol] + ADP [cytosol] + H+ [cytosol] + Phosphate [cytosol]. L Alaninylglutamate  LalaLglu  transport via ABC system  periplasm, encoded by k141_35_28.
- ATP [cytosol] + L-Carnosine [periplasm] + H2O [cytosol] => ADP [cytosol] + L-Carnosine [cytosol] + H+ [cytosol] + Phosphate [cytosol]. Carnosine transport via ABC system  periplasm, encoded by k141_35_28.
- ATP [cytosol] + H2O [cytosol] + Phenylacetaldehyde [periplasm] => ADP [cytosol] + H+ [cytosol] + Phenylacetaldehyde [cytosol] + Phosphate [cytosol]. Phenylacetaldehyde transport via ABC system  periplasm, encoded by k141_55_35.
- ATP [cytosol] + H2O [cytosol] + Urea [periplasm] => ADP [cytosol] + H+ [cytosol] + Phosphate [cytosol] + Urea [cytosol]. Urea transport via ABC system (periplasm), encoded by (k141_38_88 and k141_67_2) or (k141_67_2 and k141_73_70).
- ATP [cytosol] + H2O [cytosol] + Pentanesulfonate [periplasm] => ADP [cytosol] + H+ [cytosol] + Pentanesulfonate [cytosol] + Phosphate [cytosol]. Pentanesulfonate transport via ABC system  periplasm, encoded by k141_67_2.

Genes: k141_35_28, k141_55_35, k141_38_88, k141_67_2, k141_73_70